Glycine, serine, alanine, and threonine metabolism in Aeromonas hydrophila subsp hydrophila ATCC 7966
Subsystem of AGORA2 Aeromonas hydrophila subsp hydrophila ATCC 7966, a genome-scale metabolic model of Aeromonas hydrophila subsp hydrophila ATCC 7966, version 2.01. It holds 20 reactions and 33 genes.

1. aspartate kinase, irreversible
   L-aspartate + ATP => 4-Phospho-L-aspartate + ADP  (cytosol)
   Genes: 380703.7.2568.peg or 380703.7.3021.peg or 380703.7.3686.peg or 380703.7.586.peg

2. aspartate-semialdehyde dehydrogenase, EC 1.2.1.11
   L-Aspartate 4-semialdehyde + NADP+ + phosphate <=> 4-Phospho-L-aspartate + H+ + NADPH  (cytosol)
   Genes: 380703.7.1961_2.peg or 380703.7.2688_2.peg

3. choline dehydrogenase, EC 1.1.1.-, 1.1.1.1
   Choline + NAD+ => betaine aldehyde + H+ + NADH  (cytosol)
   Genes: g.26547.CDS.1248 or g.26547.CDS.2830 or g.26547.CDS.1628

4. homoserine dehydrogenase (NADH), EC 1.1.1.3
   L-homoserine + NAD+ <=> L-Aspartate 4-semialdehyde + H+ + NADH  (cytosol)
   Genes: 380703.7.3021_1.peg or 380703.7.586_1.peg

5. homoserine dehydrogenase (NADPH), EC 1.1.1.3
   L-homoserine + NADP+ <=> L-Aspartate 4-semialdehyde + H+ + NADPH  (cytosol)
   Genes: 380703.7.3021.peg or 380703.7.586.peg

6. homoserine kinase, EC 2.7.1.39
   ATP + L-homoserine => ADP + H+ + O-phosphonato-L-homoserine(2-)  (cytosol)
   Genes: 380703.7.3020_6.peg

7. Threonine Synthase, EC 4.2.3.1
   H2O + O-phosphonato-L-homoserine(2-) => phosphate + L-threonine  (cytosol)
   Genes: 380703.7.3019.peg

8. Threonine aldolase
   L-threonine => Acetaldehyde + Glycine  (cytosol)
   Genes: 380703.7.1811.peg

9. glycine-cleavage complex, EC 1.4.4.2
   Glycine + H+ + Lipoylprotein => S-Aminomethyldihydrolipoylprotein + CO2  (cytosol)
   Genes: g.26547.CDS.1946

10. glycine cleavage complex, EC 2.1.2.10
   S-Aminomethyldihydrolipoylprotein + 5,6,7,8-Tetrahydrofolate => Dihydrolipolprotein + 5,10-Methylenetetrahydrofolate + Ammonium  (cytosol)
   Genes: (g.26547.CDS.1316 and g.26547.CDS.1691) or g.26547.CDS.2583

11. glycine-cleavage complex, EC 1.8.1.4
   Dihydrolipolprotein + NAD+ => H+ + Lipoylprotein + NADH  (cytosol)
   Genes: g.26547.CDS.3577 or (g.26547.CDS.1691 and g.26547.CDS.1946) or unknown genes and g.26547.CDS.1691)

12. Glycine Hydroxymethyltransferase, Reversible, EC 2.1.2.1
   L-serine + 5,6,7,8-Tetrahydrofolate <=> Glycine + H2O + 5,10-Methylenetetrahydrofolate  (cytosol)
   Genes: 380703.7.3330.peg

13. glycine C-acetyltransferase, EC 2.3.1.29
   Acetyl-CoA + Glycine <=> L-2-amino-3-oxobutanoic acid + CoA  (cytosol)
   Genes: 380703.7.4188_4.peg

14. L-threonine dehydrogenase, EC 1.1.1.103
   NAD+ + L-threonine => L-2-amino-3-oxobutanoic acid + H+ + NADH  (cytosol)
   Genes: 380703.7.4189.peg

15. L-Threonine Deaminase, EC 4.3.1.19
   L-threonine => 2-Oxobutanoate + Ammonium  (cytosol)
   Genes: 380703.7.4156_3.peg

16. 3-Phospho-D-glycerateNAD+ 2-oxidoreductase, EC 1.1.1.95
   3-Phospho-D-glycerate + NAD+ <=> 3-phosphonatooxypyruvate(3-) + H+ + NADH  (cytosol)
   Genes: 380703.7.2739.peg or 380703.7.3225.peg or 380703.7.3696.peg

17. Phosphoserine Transaminase, EC 2.6.1.52
   3-phosphonatooxypyruvate(3-) + L-glutamate => 2-Oxoglutarate + O-Phospho-L-serine  (cytosol)
   Genes: 380703.7.1997_2.peg

18. Phosphoserine Phosphatase (L-Serine), EC 3.1.3.3
   H2O + O-Phospho-L-serine => phosphate + L-serine  (cytosol)
   Genes: 380703.7.2670_6.peg or 380703.7.3662_4.peg or 380703.7.3954_4.peg or 380703.7.409_10.peg

19. phosphoserine phosphatase (d_Serine), EC 3.1.3.3
   H2O + D-O-Phosphoserine => phosphate + D-serine  (cytosol)
   Genes: g.26547.CDS.498

20. d_Serine deaminase, EC 4.3.1.18
   D-serine => Ammonium + Pyruvate  (cytosol)
   Genes: g.26547.CDS.1562